One subsystem of Methylacidiphylum fumariolicum Pic - GEMv1.0.2 (asaldivar93/teaching_m_models), a genome-scale metabolic model of an organism or community that the file does not name: 5 reactions and 4 genes.
The model file names no subsystems; reactions are grouped by the subsystem or pathway that their identifiers have in BiGG, VMH, KEGG or MetaCyc, so a group may be only a fragment of its pathway.

1. Glutamate dehydrogenase  NAD, EC 1.4.1.2
   ammonium + NADH + H+ + 2-oxoglutarate => L-glutamate + NAD+ + H2O  (cytosol)
   Genes: KZZ20_RS06210

2. Glutamine synthetase, EC 6.3.1.2
   ammonium + ATP + L-glutamate => ADP + L-glutamine + H+ + phosphate  (cytosol)
   Genes: glnA

3. Glutamate synthase (NADPH), EC 1.4.1.13
   L-glutamine + NADPH + H+ + 2-oxoglutarate => 2 L-glutamate + NADP+  (cytosol)
   Genes: gltB

4. Glutamate Decarboxylase, EC 4.1.1.15
   L-glutamate + H+ => CO2 + 4-aminobutanoate  (cytosol)
   Genes: KZZ20_RS04900

5. Glutamate dehydrogenase (NADP), EC 1.4.1.4
   ammonium + NADPH + H+ + 2-oxoglutarate => L-glutamate + NADP+ + H2O  (cytosol)
   Genes: gltB or KZZ20_RS06210

Genes: KZZ20_RS06210, glnA, KZZ20_RS04900, gltB

Subsystem: Glutamate metabolism